LF_bin_27_pep (JianfengLiu1/Biohydrogen_GEMs_iMeta): Oxidative Phosphorylation
Organism: an organism or community that the file does not name
6 reactions and 4 genes.
The model file names no subsystems; reactions are grouped by the subsystem or pathway that their identifiers have in BiGG, VMH, KEGG or MetaCyc, so a group may be only a fragment of its pathway.

1. Calcium transport via ABC system (CA2abc), EC 3.6.3.8
   ATP [cytosol] + Calcium [extracellular space] + H2O [cytosol] => ADP [cytosol] + Calcium [cytosol] + H+ [cytosol] + Phosphate [cytosol]
   Genes: LF_bin_27_GM000582 or LF_bin_27_GM000841
   Rhea 18105, 18106; MetaNetX MNXR96434

2. NAD transhydrogenase (NADTRHD), EC 1.6.1.1, 1.6.1.2, 1.6.1.3
   NAD+ + NADPH => NADH + NADP+  (cytosol)
   Genes: LF_bin_27_GM001475
   Rhea 11692, 11693; KEGG R00112; MetaNetX MNXR101898

3. Nitrate reductase (Ubiquinol-8) (periplasm) (NO3R1pp)
   2 H+ [cytosol] + Nitrate [cytosol] + Ubiquinol-8 [cytosol] => H2O [cytosol] + 2 H+ [periplasm] + Nitrite [cytosol] + Ubiquinone-8 [cytosol]
   Rhea 29147, 29148; MetaNetX MNXR101986

4. Nitrate reductase (Menaquinol-8) (NO3R2)
   2 H+ [cytosol] + Menaquinol 8 [cytosol] + Nitrate [cytosol] => H2O [cytosol] + 2 H+ [extracellular space] + Menaquinone 8 [cytosol] + Nitrite [cytosol]
   Rhea 29139, 29140; MetaNetX MNXR101988

5. NAD(P) transhydrogenase (periplasm) (THD2pp), EC 1.6.1.1
   2 H+ [periplasm] + NADH [cytosol] + NADP+ [cytosol] => 2 H+ [cytosol] + NAD+ [cytosol] + NADPH [cytosol]
   Genes: LF_bin_27_GM001475
   MetaNetX MNXR104805

6. Thioredoxin reductase (NADPH) (TRDR), EC 1.6.4.5, 1.8.1.9
   H+ + NADPH + Oxidized thioredoxin => NADP+ + Reduced thioredoxin  (cytosol)
   Genes: LF_bin_27_GM000741
   KEGG R02016; MetaNetX MNXR104766

Genes: LF_bin_27_GM000582, LF_bin_27_GM000841, LF_bin_27_GM001475, LF_bin_27_GM000741